AGORA2 Staphylococcus aureus subsp aureus 21343: genome-scale metabolic model of Staphylococcus aureus subsp aureus 21343 (version 2.01)
AGORA2 reconstructs the metabolism of human-associated microbes: drafts from KBase/ModelSEED refined with the DEMETER pipeline (Heinken et al. 2023, PMID 36658342).

The model has 1407 reactions, 1170 metabolites and 835 genes. Metabolites by compartment: cytosol 1004, extracellular space 166.

Subsystems (reactions, genes):
- Transport, extracellular: 191, 152
- Exchange/demand reaction: 183, 110
- Glycerophospholipid metabolism: 161, 23
- Fatty acid synthesis: 124, 11
- Cell wall biosynthesis: 74, 32
- Nucleotide interconversion: 67, 31
- Valine, leucine, and isoleucine metabolism: 33, 26
- Glycolysis/gluconeogenesis: 32, 31
- Ubiquinone and other terpenoid-quinone biosynthesis: 24, 12
- Arginine and proline metabolism: 24, 25
- Folate metabolism: 24, 20
- Pyrimidine synthesis: 23, 14
- Pyruvate metabolism: 22, 26
- Glycine, serine, alanine, and threonine metabolism: 22, 23
- Citric acid cycle: 21, 21
- Pentose phosphate pathway: 20, 20
- Methionine and cysteine metabolism: 19, 20
- Peptide metabolism: 18, 3
- Histidine metabolism: 17, 15
- Reactions with no subsystem: 15, 20
- Vitamin B2 metabolism: 14, 13
- Aminosugar metabolism: 13, 16
- Vitamin B12 metabolism: 11, 3
- CoA synthesis: 11, 10
- Purine synthesis: 11, 11
- Phenylalanine metabolism: 11, 12
- Purine catabolism: 10, 9
- Heme synthesis: 10, 10
- Pyrimidine catabolism: 10, 4
- NAD metabolism: 10, 8
- Galactose metabolism: 9, 6
- Tryptophan metabolism: 9, 14
- Fatty acid oxidation: 9, 8
- Thiamine metabolism: 9, 9
- Lysine metabolism: 8, 9
- Alanine and aspartate metabolism: 8, 8
- Drug metabolism: 7, 4
- Glutamate metabolism: 7, 8
- Terpenoid backbone biosynthesis: 7, 5
- Glyoxylate and dicarboxylate metabolism: 7, 9
- Glutathione metabolism: 6, 4
- Urea cycle: 6, 7
- Cholesterol metabolism: 6, 5
- Fructose and mannose metabolism: 6, 6
- Propanoate metabolism: 5, 7
- Butanoate metabolism: 5, 5
- Biotin metabolism: 5, 6
- Squalene and cholesterol synthesis: 5, 6
- Starch and sucrose metabolism: 5, 4
- Unassigned: 5, 4
- Beta-alanine metabolism: 4, 3
- Nucleotide salvage pathway: 4, 4
- Pentose and glucuronate interconversions: 3, 3
- Tetrahydrobiopterin metabolism: 3, 2
- Naphthalene degradation: 3, 1
- Inositol phosphate metabolism: 3, 1
- Tyrosine metabolism: 3, 5
- ROS detoxification: 3, 8
- Polycyclic aromatic hydrocarbon degradation: 2, 1
- Vitamin B6 metabolism: 2, 3
- Aminobenzoate degradation: 2, 2
- Methane metabolism: 2, 2
- Oxidative phosphorylation: 2, 5
- tRNA Charging: 2, 2
- Nitrogen metabolism: 2, 1
- Sulfur metabolism: 2, 4
- Benzoate degradation: 1, 1
- Miscellaneous: 1, 0
- Selenoamino acid metabolism: 1, 1
- Biosynthesis of siderophore group nonribosomal peptides: 1, 1
- Lipoate metabolism: 1, 2
- Others: 1, 1